Histidine metabolism in Campylobacter jejuni subsp jejuni 2008 1025
Subsystem of AGORA2 Campylobacter jejuni subsp jejuni 2008 1025, a genome-scale metabolic model of Campylobacter jejuni subsp jejuni 2008 1025, version 2.01. It holds 15 reactions and 14 genes.

1. ATP phosphoribosyltransferase (ATPPRT), EC 2.4.2.17
   ATP + 5-Phospho-alpha-D-ribose 1-diphosphate -> Diphosphate + 1-(5-Phosphoribosyl)-ATP  (cytosol)
   Genes: 889250.3.1589_1.peg

2. phosphoribosyl-ATP pyrophosphatase (PRATPP), EC 3.6.1.31
   H2O + 1-(5-Phosphoribosyl)-ATP -> H+ + Diphosphate + 1-(5-Phosphoribosyl)-AMP  (cytosol)
   Genes: 889250.3.1596_5_4.peg

3. phosphoribosyl-AMP cyclohydrolase (PRAMPC), EC 3.5.4.19
   H2O + 1-(5-Phosphoribosyl)-AMP -> 1-(5-Phosphoribosyl)-5-[(5-phosphoribosylamino)methylideneamino]imidazole-4-carboxamide  (cytosol)
   Genes: 889250.3.1596_5_4.peg

4. 1-(5-phosphoribosyl)-5-[(5-phosphoribosylamino)methylideneamino)imidazole-4-carboxamide isomerase (PRMICI), EC 5.3.1.16
   1-(5-Phosphoribosyl)-5-[(5-phosphoribosylamino)methylideneamino]imidazole-4-carboxamide <-> 5-[(5-phospho-1-deoxyribulos-1-ylamino)methylideneamino]-1-(5-phosphoribosyl)imidazole-4-carboxamide  (cytosol)
   Genes: 889250.3.1593_6.peg

5. Imidazole-glycerol-3-phosphate synthase (IG3PS), EC 2.4.2.-
   L-glutamine + 5-[(5-phospho-1-deoxyribulos-1-ylamino)methylideneamino]-1-(5-phosphoribosyl)imidazole-4-carboxamide -> 5-Amino-1-(5-Phospho-D-ribosyl)imidazole-4-carboxamide + D-erythro-1-(Imidazol-4-yl)glycerol 3-phosphate + L-glutamate + H+  (cytosol)
   Genes: 889250.3.1592_7.peg or 889250.3.1623_7.peg

6. imidazoleglycerol-phosphate dehydratase (IGPDH), EC 4.2.1.19
   D-erythro-1-(Imidazol-4-yl)glycerol 3-phosphate -> H2O + 3-(Imidazol-4-yl)-2-oxopropyl phosphate  (cytosol)
   Genes: 889250.3.1591_11_8.peg

7. Histidinol-phosphate aminotransferase (EC 2.6.1.9) (HSTPTr)
   2-Oxoglutarate + L-Histidinol phosphate <-> L-glutamate + 3-(Imidazol-4-yl)-2-oxopropyl phosphate  (cytosol)
   Genes: 889250.3.197_9.peg

8. formimidoylglutamase (FGLU), EC 3.5.3.8
   N-Formimidoyl-L-glutamate + H2O + H+ -> Formamide + L-glutamate  (cytosol)
   Genes: CJE145_RS02540

9. histidinol-phosphatase (HISTP), EC 3.1.3.15
   H2O + L-Histidinol phosphate -> L-Histidinol + phosphate  (cytosol)
   Genes: 889250.3.1591_11_8.peg

10. histidinol dehydrogenase (HISTD), EC 1.1.1.23
   H2O + L-Histidinol + 2 NAD+ -> 3 H+ + L-histidine + 2 NADH  (cytosol)
   Genes: 889250.3.1590_15.peg

11. L-histidinol:NAD+ oxidoreductase (HISTDOX)
   L-Histidinol + NAD+ <-> H+ + L-Histidinal + NADH  (cytosol)
   Genes: (CJE145_RS00900 or WP_002858444.1) or (CJE145_RS00900 or WP_002858444.1)

12. L-histidinal:NAD+ oxidoreductase (HISTLOX)
   H2O + L-Histidinal + NAD+ -> 2 H+ + L-histidine + NADH  (cytosol)
   Genes: (WP_002858444.1 or CJE145_RS00900) or (WP_002858444.1 or CJE145_RS00900)

13. Imidazole Acetaldeyde Dehydrogenase (IMACTD), EC 1.2.1.3
   H2O + imidazole-4-acetaldehyde + NAD+ -> 2 H+ + imidazol-4-ylacetate + NADH  (cytosol)
   Genes: WP_002888147.1

14. iad[c] amidohydrolase (INHINDH), EC 3.5.1.4
   H2O + Indole-3-acetamide -> indole-3-acetate + Ammonium  (cytosol)
   Genes: CJE145_RS02565

15. N-Formyl-L-aspartate amidohydrolase (NFASPAH)
   H2O + N-Formyl-L-aspartate <-> L-aspartate + Formate  (cytosol)
   Genes: CJE145_RS04295

Genes: 889250.3.1589_1.peg, CJE145_RS02540, 889250.3.1590_15.peg, CJE145_RS00900, WP_002858444.1, 889250.3.1591_11_8.peg, 889250.3.197_9.peg, 889250.3.1592_7.peg, 889250.3.1623_7.peg, WP_002888147.1, CJE145_RS02565, CJE145_RS04295, 889250.3.1596_5_4.peg, 889250.3.1593_6.peg